One subsystem of 1262872.0 (lanl/friendlyNets), a genome-scale metabolic model of Dorea sp. CAG:105: 15 reactions and 11 genes.
The model file names no subsystems; reactions are grouped by the subsystem or pathway that their identifiers have in BiGG, VMH, KEGG or MetaCyc, so a group may be only a fragment of its pathway.

- N-Succinyl-L-2,6-diaminopimelate + H2O <-> Succinate + LL-2,6-Diaminopimelate in the cytosol. N-Succinyl-LL-2,6-diaminoheptanedioate amidohydrolase (EC 3.5.1.18), encoded by CCX74086.1.
- LL-2,6-Diaminopimelate <-> meso-2,6-Diaminopimelate in the cytosol. LL-2,6-Diaminoheptanedioate 2-epimerase (EC 5.1.1.7), encoded by CCX74203.1 or CCX73346.1.
- UDP-N-acetylmuramoyl-L-alanyl-D-glutamate + ATP + meso-2,6-Diaminopimelate -> ADP + Phosphate + H+ + UDP-N-acetylmuramoyl-L-alanyl-D-gamma-glutamyl-meso-2-6-diaminopimelate in the cytosol. UDP-N-acetylmuramoyl-L-alanyl-D-glutamate:(L)-meso-2,6-diaminoheptanedioate gamma-ligase (ADP-forming) (EC 6.3.2.13), encoded by CCX74890.1.
- ATP + Ala-Ala + UDP-N-acetylmuramoyl-L-alanyl-D-gamma-glutamyl-meso-2-6-diaminopimelate -> ADP + Phosphate + H+ + UDP-N-acetylmuramoyl-L-alanyl-D-glutamyl-6-carboxy-L-lysyl-D-alanyl- D-alanine in the cytosol. UDP-N-acetylmuramoyl-L-alanyl-D-glutamyl-meso-2,6-diaminoheptanedioate:D-alanyl-D-alanine ligase(ADP-forming) (EC 6.3.2.10, 6.3.2.15), encoded by CCX75002.1.
- H2O + NADP + meso-2,6-Diaminopimelate <-> L-2-Amino-6-oxopimelate + NADPH + NH3 + H+ in the cytosol. meso-2,6-diaminoheptanedioate:NADP+ oxidoreductase (deaminating) (EC 1.4.1.16), encoded by CCX76141.1.
- L-2-Amino-6-oxopimelate -> H2O + H+ + tetrahydrodipicolinate in the cytosol. rxn03012 (EC 3.5.99.-), no gene assigned.
- NADP + tetrahydrodipicolinate <-> NADPH + H+ + Dihydrodipicolinate in the cytosol. 2,3,4,5-Tetrahydrodipicolinate:NADP+ oxidoreductase (EC 1.3.1.26), encoded by CCX73366.1 or CCX72917.1.
- H2O + NADP + tetrahydrodipicolinate <-> NADPH + H+ + (2S,4S)-4-Hydroxy-2,3,4,5-tetrahydrodipicolinate in the cytosol. 2,3,4,5-tetrahydrodipicolinate:NADP+ 4-oxidoreductase, encoded by CCX73366.1 or CCX72917.1.
- Pyruvate + L-Aspartate4-semialdehyde <-> (2S,4S)-4-Hydroxy-2,3,4,5-tetrahydrodipicolinate + H2O + H+ in the cytosol. L-aspartate-4-semialdehyde hydro-lyase [adding pyruvate and cyclizing; (2S,4S)-4-hydroxy-2,3,4,5-tetrahydrodipicolinate-forming] (EC 4.3.3.7), encoded by CCX72916.1.
- H2O + NAD + tetrahydrodipicolinate <-> NADH + H+ + (2S,4S)-4-Hydroxy-2,3,4,5-tetrahydrodipicolinate in the cytosol. 2,3,4,5-tetrahydrodipicolinate:NAD+ 4-oxidoreductase (EC 1.17.1.8), encoded by CCX73366.1 or CCX72917.1.
- H2O + Acetyl-CoA + tetrahydrodipicolinate -> CoA + L-2-Acetamido-6-oxopimelate in the cytosol. Acetyl-CoA:L-2,3,4,5-tetrahydrodipicolinate N2-acetyltransferase (EC 2.3.1.89), no gene assigned.
- L-2-Acetamido-6-oxopimelate + L-Glutamate -> N-acetyl-LL-2,6-diaminopimelate + 2-Oxoglutarate in the cytosol. Acetyl-L,L-diaminopimelate aminotransferase (EC 2.6.1.-), no gene assigned.
- 2-Oxoglutarate + LL-2,6-Diaminopimelate -> tetrahydrodipicolinate + H2O + L-Glutamate + H+ in the cytosol. LL-2,6-diaminoheptanedioate:2-oxoglutarate aminotransferase (EC 2.6.1.83), encoded by CCX73345.1.
- H2O + N-acetyl-LL-2,6-diaminopimelate -> Acetate + LL-2,6-Diaminopimelate in the cytosol. N6-Acetyl-LL-2,6-diaminoheptanedioate amidohydrolase (EC 3.5.1.47), no gene assigned.
- H+ + meso-2,6-Diaminopimelate -> L-Lysine + CO2 in the cytosol. meso-2,6-diaminoheptanedioate carboxy-lyase (L-lysine-forming) (EC 4.1.1.20), encoded by CCX76052.1.

Genes: CCX74203.1, CCX73346.1, CCX74890.1, CCX76141.1, CCX76052.1, CCX73345.1, CCX75002.1, CCX73366.1, CCX72917.1, CCX74086.1, CCX72916.1

Subsystem: Lysine biosynthesis